727.532 (emmamglass/ProbioticsAndWomensHealth): Methane metabolism
Organism: Haemophilus influenzae
9 reactions and 12 genes.
The model file names no subsystems; reactions are grouped by the subsystem or pathway that their identifiers have in BiGG, VMH, KEGG or MetaCyc, so a group may be only a fragment of its pathway.
Identifiers like fnc:HMPREF0946_01282 are KEGG genes, often of other species, which seem to stand in for this genome's matching genes.

1. 5,10-methylenetetrahydromethanopterin:glycine hydroxymethyltransferase (rxn15964_c), EC 2.1.2.-, 2.1.2.1
   H4MPT + L-Serine <-> 5,10-Methylenetetrahydromethanopterin + H2O + Glycine  (cytosol)
   Genes: fnc:HMPREF0946_01282 or hit:NTHI1054

2. RXN-2962 (rxn38970_c), EC 1.-.-.-, 1.1.1.284
   S-(Hydroxymethyl)glutathione + NAD <-> S-Formylglutathione + NADH + H+  (cytosol)
   Genes: hiw:NTHI477_01216

3. S-FORMYLGLUTATHIONE-HYDROLASE-RXN (rxn38706_c), EC 3.1.2.12
   H2O + S-Formylglutathione <-> GSH + Formate + H+  (cytosol)
   Genes: hiw:NTHI477_01215

4. rxn07849 (rxn07849_c), EC 1.2.99.5
   Formylmethanofuran + H2O <-> Methanofuran + Formate  (cytosol)
   Genes: mhi:Mhar_1287 or dtu:Dtur_0248

5. Formate dehydrogenase (NADP+) (rxn33750_c), EC 1.17.1.10, 1.2.1.43
   NADP + Formate -> NADPH + CO2  (cytosol)
   Genes: dal:Dalk_2596

6. Fructose-Bisphosphate Aldolase, Putative (rxn31335_c), EC 4.1.2.13
   Glycerone-phosphate + Glyceraldehyde3-phosphate <-> D-fructose-1,6-bisphosphate  (cytosol)
   Genes: hin:HI0524

7. Fructose-1,6-Bisphosphatase, Putative / D-Fructose-1,6-Bisphosphate 1-Phosphohydrolase, Putative / Fbpase, Putative (rxn31218_c), EC 3.1.3.11
   D-fructose-1,6-bisphosphate + H2O <-> Phosphate + D-fructose-6-phosphate  (cytosol)
   Genes: hiw:NTHI477_01765 or hia:H733_1235

8. Phosphofructokinase (rxn34257_c), EC 2.7.1.11
   ATP + D-fructose-6-phosphate <-> ADP + H+ + D-fructose-1,6-bisphosphate  (cytosol)
   Genes: hiw:NTHI477_00727

9. L-glutamate:coenzyme gamma-F420-2 (ADP-forming) (rxn16238_c), EC 6.3.2.32
   Coenzyme F420 + ATP + L-Glutamate -> 5-O-({[(2S)-1-{[(1S)-1-carboxylato-4-{[(1S)-1-carboxylato-4-{[(1S)-1,3-dicarboxylatopropyl]amino}-4-oxobutyl]amino}-4-oxobutyl]amino}-1-oxopropan-2-yl]oxy}phosphinato)-1-deoxy-1-(8-hydroxy-2,4-dioxo-2H-pyrimido[4,5-b]quinolin-3-id-10(4H)-yl)-D-ribitol + ADP + Phosphate + H+  (cytosol)
   Genes: proc:Ptc2401_00937

Genes: fnc:HMPREF0946_01282, hit:NTHI1054, hiw:NTHI477_01765, hia:H733_1235, hiw:NTHI477_01216, hin:HI0524, mhi:Mhar_1287, dtu:Dtur_0248, hiw:NTHI477_00727, proc:Ptc2401_00937, hiw:NTHI477_01215, dal:Dalk_2596